# Pentose and glucuronate interconversions - Pseudomonas putida S16
KEGG pathway ppt00040
Organism: Pseudomonas putida S16 (Prokaryotes > Bacteria > other Gammaproteobacteria > Pseudomonas)
Derived from the reference map by orthology, which does not show that the pathway is active here.
Class: Metabolism > Carbohydrate metabolism

Reactions
* UDP-glucose <=> UDP-glucuronate. UDP-glucose + H2O + 2 NAD+ <=> UDP-glucuronate + 2 NADH + 2 H+ (R00286, EC 1.1.1.22). Catalysed by UDPglucose 6-dehydrogenase: PPS_2990.
* D-Glucose 1-phosphate => UDP-glucose. UTP + D-Glucose 1-phosphate <=> Diphosphate + UDP-glucose (R00289, EC 2.7.7.9). Catalysed by UTP--glucose-1-phosphate uridylyltransferase: PPS_3303.
* 2,5-Dioxopentanoate => 2-Oxoglutarate. 2,5-Dioxopentanoate + NADP+ + H2O <=> 2-Oxoglutarate + NADPH + H+ (R00264, EC 1.2.1.26). Catalysed by 2,5-dioxopentanoate dehydrogenase: PPS_2048, PPS_2136, PPS_3095, PPS_3966.
* 2,5-Dioxopentanoate => 2-Oxoglutarate. 2,5-Dioxopentanoate + NAD+ + H2O <=> 2-Oxoglutarate + NADH + H+ (R11768, EC 1.2.1.-). Catalysed by alpha-ketoglutaric semialdehyde dehydrogenase: PPS_2312.
* D-Ribulose 5-phosphate <=> D-Xylulose 5-phosphate (R01529, EC 5.1.3.1). Catalysed by ribulose-phosphate 3-epimerase: PPS_0411.
* D-Ribulose 1-phosphate <=> Glycerone phosphate + Glycolaldehyde (R12696, EC 4.1.2.17). Catalysed by L-fuculose-phosphate aldolase: PPS_1629.
